Azoarcus sp. EbN1 SEED model (ModelSEED/ProjectNotebooks): Coenzyme A Biosynthesis
Organism: Aromatoleum aromaticum EbN1
9 reactions and 8 genes.

reaction | equation | compartment | EC | gene rule | PMID
rxn01791: (R)-Pantoate:beta-alanine ligase (AMP-forming) | ATP + beta-Alanine + Pantoate -> PPi + AMP + PAN | cytosol | 6.3.2.1 | peg.4053 | -
rxn12510: ATP:pantothenate 4'-phosphotransferase | ATP + PAN <-> ADP + 4-phosphopantothenate | cytosol | 2.7.1.33 | peg.1552 | -
rxn12512: (R)-4'-Phosphopantothenate:L-cysteine ligase | ATP + L-Cysteine + 4-phosphopantothenate -> PPi + AMP + (R)-4'-Phosphopantothenoyl-L-cysteine | cytosol | 6.3.2.5 | peg.1274 | -
rxn02341: N-[(R)-4'-Phosphopantothenoyl]-L-cysteine carboxy-lyase | H+ + (R)-4'-Phosphopantothenoyl-L-cysteine -> CO2 + Phosphopantetheine | cytosol | 4.1.1.36 | peg.1274 | -
rxn02175: ATP:pantetheine-4'-phosphate adenylyltransferase | ATP + Phosphopantetheine <-> PPi + Dephospho-CoA | cytosol | 2.7.7.3 | peg.2249 | -
rxn00100: ATP:dephospho-CoA 3'-phosphotransferase | ATP + Dephospho-CoA -> ADP + CoA | cytosol | 2.7.1.24 | peg.1550 | -
rxn09177: phosphopantothenate-cysteine ligase | CTP + L-Cysteine + 4-phosphopantothenate -> PPi + CMP + (R)-4'-Phosphopantothenoyl-L-cysteine | cytosol | 6.3.2.5 | peg.1274 | -
rxn00912: 5,10-Methylenetetrahydrofolate:3-methyl-2-oxobutanoate | H2O + 3-Methyl-2-oxobutanoate + 5-10-Methylenetetrahydrofolate <-> Tetrahydrofolate + 2-Dehydropantoate | cytosol | 2.1.2.11 | peg.4052 | -
rxn01790: (R)-Pantoate:NADP+ 2-oxidoreductase | NADP + Pantoate <-> NADPH + H+ + 2-Dehydropantoate | cytosol | 1.1.1.169 | (peg.207) or (peg.4061) | -